De Novo Triacylglycerol Biosynthesis TG(20:5(5Z,8Z,11Z,14Z,17Z)/22:2(13Z,16Z)/22:4(7Z,10Z,13Z,16Z)) (SMP0092233, PW093254)

Organism: Rattus norvegicus
Category: Metabolic

Summary
A triglyceride (TG, triacylglycerol, TAG, or triacylglyceride) is an ester derived from glycerol and three fatty acids. Triglycerides are the main constituents of body fat in humans and other animals, as well as vegetable fat. They are also present in the blood to enable the bidirectional transference of adipose fat and blood glucose from the liver, and are a major component of human skin oils (Wikipedia). De novo biosynthesis of triglycerides is also known as the phosphatidic acid pathway, and it is mainly associated with the liver and adipose tissue. All membrane-localized enzymes are coloured dark green in the image. First, dihydroxyacetone phosphate (or glycerone phosphate) from glycolysis is used by the cytosolic enzyme glycerol-3-phosphate dehydrogenase [NAD(+)] to synthesize sn-glycerol 3-phosphate. Second, the mitochondrial outer membrane enzyme glycerol-3-phosphate acyltransferase esterifies an acyl-group to the sn-1 position of sn-glycerol 3-phosphate to form 1-acyl-sn-glycerol 3-phosphate (lysophosphatidic acid or LPA). The next three steps are localized to the endoplasmic reticulum membrane. The enzyme 1-acyl-sn-glycerol-3-phosphate acyltransferase converts LPA into phosphatidic acid (1,2-diacyl-sn-glycerol 3-phosphate) by esterifying an acyl-group to the sn-2 position of the glycerol backbone. Next, magnesium-dependent phosphatidate phosphatase catalyzes the conversion of phosphatidic acid into diacylglycerol. Last, the enzyme diacylglycerol O-acyltransferase synthesizes triacylglycerol from diacylglycerol and a fatty acyl-CoA.

Reactions
1. NADH + Dihydroxyacetone phosphate + Hydrogen Ion => NAD + Glycerol 3-phosphate; catalysed by Glycerol-3-phosphate dehydrogenase [NAD(+)], cytoplasmic (Gpd1l)
2. Eicosapentaenoyl-CoA + Glycerol 3-phosphate => Coenzyme A + LPA(20:5(5Z,8Z,11Z,14Z,17Z)/0:0); catalysed by Glycerol-3-phosphate acyltransferase 2, mitochondrial (Gpat2)
3. Transport: LPA(20:5(5Z,8Z,11Z,14Z,17Z)/0:0) [Mitochondrial Outer Membrane] => LPA(20:5(5Z,8Z,11Z,14Z,17Z)/0:0) [Endoplasmic Reticulum Membrane]
4. Docosadienoyl-CoA + LPA(20:5(5Z,8Z,11Z,14Z,17Z)/0:0) => Coenzyme A + PA(20:5(5Z,8Z,11Z,14Z,17Z)/22:2(13Z,16Z)); catalysed by 1-acylglycerol-3-phosphate O-acyltransferase 1
5. Water + PA(20:5(5Z,8Z,11Z,14Z,17Z)/22:2(13Z,16Z)) => DG(20:5(5Z,8Z,11Z,14Z,17Z)/22:2(13Z,16Z)/0:0) + Phosphate; catalysed by Lipin 2
6. DG(20:5(5Z,8Z,11Z,14Z,17Z)/22:2(13Z,16Z)/0:0) + Adrenoyl-CoA => Coenzyme A + TG(20:5(5Z,8Z,11Z,14Z,17Z)/22:2(13Z,16Z)/22:4(7Z,10Z,13Z,16Z)); catalysed by Diacylglycerol O-acyltransferase (Dgat1)

Linked pathways
Glycolysis via Dihydroxyacetone phosphate

Proteins
Glycerol-3-phosphate dehydrogenase [NAD(+)] (Gpd1l, D3ZAP9); Glycerol-3-phosphate acyltransferase 2, mitochondrial (Gpat2, D3ZI76); 1-acylglycerol-3-phosphate O-acyltransferase 1; Lipin 2; Diacylglycerol O-acyltransferase 1 (Dgat1, Q9ERM3)

Metabolites
Adrenoyl-CoA; Coenzyme A; DG(20:5(5Z,8Z,11Z,14Z,17Z)/22:2(13Z,16Z)/0:0); Dihydroxyacetone phosphate; Docosadienoyl-CoA; Eicosapentaenoyl-CoA; Glycerol 3-phosphate; Hydrogen Ion; LPA(20:5(5Z,8Z,11Z,14Z,17Z)/0:0); NAD; NADH; PA(20:5(5Z,8Z,11Z,14Z,17Z)/22:2(13Z,16Z)); Phosphate; TG(20:5(5Z,8Z,11Z,14Z,17Z)/22:2(13Z,16Z)/22:4(7Z,10Z,13Z,16Z)); Water